One subsystem of lane122s000600_bin.5.s (franciscozorrilla/soil_auxo), a genome-scale metabolic model of an organism or community that the file does not name: 4 reactions and 3 genes.
The model file names no subsystems; reactions are grouped by the subsystem or pathway that their identifiers have in BiGG, VMH, KEGG or MetaCyc, so a group may be only a fragment of its pathway.

reaction | equation | compartment | EC | gene rule | PMID
Malic enzyme (NADP) | L-Malate + NADP+ => CO2 + NADPH + Pyruvate | cytosol | 1.1.1.40 | NODE_26_length_4358_cov_1_335669_4 | -
Inorganic diphosphatase | H2O + Diphosphate => H+ + 2 Phosphate | cytosol | 3.6.1.1 | NODE_44_length_4026_cov_1_800203_1 | -
Inorganic triphosphatase | H2O + Inorganic triphosphate => H+ + Phosphate + Diphosphate | cytosol | 3.6.1.25 | NODE_44_length_4026_cov_1_800203_1 | -
Phosphoenolpyruvate carboxykinase | ATP + Oxaloacetate => ADP + CO2 + Phosphoenolpyruvate | cytosol | 4.1.1.49 | NODE_846_length_1619_cov_0_992218_1 | -

Subsystem: Anaplerotic Reactions